A KEGG organism pathway
Organism: Streptomyces coralus (Prokaryotes > Bacteria > Actinomycetota > Streptomyces)
Genes are placed on KEGG's reference pathway by orthology. The organism may not use every step.

Reaction sequence 1:
Step 1: ADP => dADP. dADP + Thioredoxin disulfide + H2O <=> Thioredoxin + ADP (R02017, EC 1.17.4.1). Catalysed by ribonucleoside-diphosphate reductase alpha chain: QU709_10325, QU709_13380; ribonucleoside-diphosphate reductase beta chain: QU709_13385.
Step 2: dADP <=> dATP. ATP + dADP <=> ADP + dATP (R01137, EC 2.7.4.6). Catalysed by nucleoside-diphosphate kinase: ndk (QU709_28280).
Step 3: New starting compound: GDP => dGDP. dGDP + Thioredoxin disulfide + H2O <=> GDP + Thioredoxin (R02019, EC 1.17.4.1). Catalysed by ribonucleoside-diphosphate reductase alpha chain: QU709_10325, QU709_13380; ribonucleoside-diphosphate reductase beta chain: QU709_13385.
Step 4: dGDP <=> dGTP. ATP + dGDP <=> ADP + dGTP (R01857, EC 2.7.4.6). Catalysed by nucleoside-diphosphate kinase: ndk.
Step 5: New starting compound: CDP => dCDP. dCDP + Thioredoxin disulfide + H2O <=> Thioredoxin + CDP (R02024, EC 1.17.4.1). Catalysed by ribonucleoside-diphosphate reductase alpha chain: QU709_10325, QU709_13380; ribonucleoside-diphosphate reductase beta chain: QU709_13385.
Step 6: dCDP <=> dCTP. ATP + dCDP <=> ADP + dCTP (R02326, EC 2.7.4.6). Catalysed by nucleoside-diphosphate kinase: ndk.
Step 7: New starting compound: UDP <=> dUDP. dUDP + Thioredoxin disulfide + H2O <=> Thioredoxin + UDP (R02018, EC 1.17.4.1). Catalysed by ribonucleoside-diphosphate reductase alpha chain: QU709_10325, QU709_13380; ribonucleoside-diphosphate reductase beta chain: QU709_13385.
Step 8: dUDP <=> dUTP. ATP + dUDP <=> ADP + dUTP (R02331, EC 2.7.4.6). Catalysed by nucleoside-diphosphate kinase: ndk.

Reaction sequence 2:
Step 1: UDP <=> dUDP. Reaction R02018 (QU709_10325, QU709_13380, QU709_13385), as in step 7 of reaction sequence 1.
Step 2: dUDP <=> dUTP. Reaction R02331 (ndk), as in step 8 of reaction sequence 1.
Step 3: dUTP => dUMP. dUTP + H2O <=> dUMP + Diphosphate (R02100, EC 3.6.1.23). Catalysed by dUTP diphosphatase: dut (QU709_10040).
Step 4: dUMP => dTMP. 5,10-Methylenetetrahydrofolate + dUMP + NADPH + H+ <=> Tetrahydrofolate + dTMP + NADP+ (R06613, EC 2.1.1.148). Catalysed by thymidylate synthase (FAD): thyX (QU709_10665).
Step 5: dTMP => dTDP. ATP + dTMP <=> ADP + dTDP (R02094, EC 2.7.4.9). Catalysed by dTMP kinase: tmk (QU709_18530).
Step 6: dTDP <=> dTTP. ATP + dTDP <=> ADP + dTTP (R02093, EC 2.7.4.6). Catalysed by nucleoside-diphosphate kinase: ndk.

Reaction sequence 3:
Step 1: IMP => Xanthosine 5'-phosphate. IMP + NAD+ + H2O <=> Xanthosine 5'-phosphate + NADH + H+ (R01130, EC 1.1.1.205). Catalysed by IMP dehydrogenase: QU709_16125, guaB (QU709_16130).
Step 2: Xanthosine 5'-phosphate => GMP. ATP + Xanthosine 5'-phosphate + Ammonia <=> AMP + Diphosphate + GMP (R01230, EC 6.3.5.2). Catalysed by GMP synthase (glutamine-hydrolysing): guaA (QU709_16045). Alternatively: ATP + Xanthosine 5'-phosphate + L-Glutamine + H2O <=> AMP + Diphosphate + GMP + L-Glutamate (R01231, EC 6.3.5.2). Catalysed by GMP synthase (glutamine-hydrolysing): guaA.
Step 3: GMP <=> GDP. ATP + GMP <=> ADP + GDP (R00332, EC 2.7.4.8). Catalysed by guanylate kinase: QU709_29460, gmk (QU709_36335).
Step 4: GDP <=> GTP. ATP + GDP <=> ADP + GTP (R00330, EC 2.7.4.6). Catalysed by nucleoside-diphosphate kinase: ndk.

Reaction sequence 4:
Step 1: UMP <=> UDP. ATP + UMP <=> ADP + UDP (R00158, EC 2.7.4.22). Catalysed by uridylate kinase: pyrH (QU709_11200).
Step 2: UDP <=> UTP. ATP + UDP <=> ADP + UTP (R00156, EC 2.7.4.6). Catalysed by nucleoside-diphosphate kinase: ndk.
Step 3: UTP => CTP. ATP + UTP + Ammonia <=> ADP + Orthophosphate + CTP (R00571, EC 6.3.4.2). Catalysed by CTP synthase: QU709_34400. Alternatively: ATP + UTP + L-Glutamine + H2O <=> ADP + Orthophosphate + CTP + L-Glutamate (R00573, EC 6.3.4.2). Catalysed by CTP synthase: QU709_34400.
Step 4: CTP <=> CDP. ATP + CDP <=> ADP + CTP (R00570, EC 2.7.4.6). Catalysed by nucleoside-diphosphate kinase: ndk.

Reaction sequence 5 (genes listed for only part of it):
Step 1: AMP => IMP. Reaction R00181. No gene is listed for this step.
Step 2: IMP => Inosine. IMP + H2O <=> Inosine + Orthophosphate (R01126, EC 3.1.3.5). Catalysed by 5'-nucleotidase: QU709_22695; 5'-nucleotidase: QU709_26785.
Step 3: From the substrate of step 1: AMP => Adenosine. AMP + H2O <=> Adenosine + Orthophosphate (R00183, EC 3.1.3.5). Catalysed by 5'-nucleotidase: QU709_22695; 5'-nucleotidase: QU709_26785.
Step 4: Adenosine => Inosine. Adenosine + H2O <=> Inosine + Ammonia (R01560, EC 3.5.4.4). Catalysed by adenosine deaminase: QU709_15245, QU709_16710, QU709_43045; purine-nucleoside/S-methyl-5'-thioadenosine phosphorylase / adenosine deaminase: pgeF (QU709_32380).
Step 5: Inosine <=> Hypoxanthine. Inosine + Orthophosphate <=> Hypoxanthine + alpha-D-Ribose 1-phosphate (R01863, EC 2.4.2.1). Catalysed by purine-nucleoside phosphorylase: QU709_15165; purine-nucleoside phosphorylase: deoD (QU709_02375); purine-nucleoside/S-methyl-5'-thioadenosine phosphorylase / adenosine deaminase: pgeF.
Step 6: Hypoxanthine => Xanthine. Hypoxanthine + NAD+ + H2O <=> Xanthine + NADH + H+ (R01768, EC 1.17.1.4). Catalysed by xanthine dehydrogenase YagR molybdenum-binding subunit: QU709_02995, QU709_19635; xanthine dehydrogenase YagS FAD-binding subunit: QU709_02990, QU709_19630; xanthine dehydrogenase YagT iron-sulfur-binding subunit: QU709_02985, QU709_19625.
Step 7: Xanthine => Urate. Xanthine + NAD+ + H2O <=> Urate + NADH + H+ (R02103, EC 1.17.1.4). Catalysed by xanthine dehydrogenase YagR molybdenum-binding subunit: QU709_02995, QU709_19635; xanthine dehydrogenase YagS FAD-binding subunit: QU709_02990, QU709_19630; xanthine dehydrogenase YagT iron-sulfur-binding subunit: QU709_02985, QU709_19625.

Reaction sequence 6:
Step 1: IMP => N6-(1,2-Dicarboxyethyl)-AMP. GTP + IMP + L-Aspartate <=> GDP + Orthophosphate + N6-(1,2-Dicarboxyethyl)-AMP (R01135, EC 6.3.4.4). Catalysed by adenylosuccinate synthase: QU709_19000.
Step 2: N6-(1,2-Dicarboxyethyl)-AMP => AMP. N6-(1,2-Dicarboxyethyl)-AMP <=> Fumarate + AMP (R01083, EC 4.3.2.2). Catalysed by adenylosuccinate lyase: purB (QU709_37390).
Step 3: AMP <=> ADP. ATP + AMP <=> 2 ADP (R00127, EC 2.7.4.3). Catalysed by adenylate kinase: QU709_16450.
Step 4: ADP <=> ATP. ATP + NDP <=> ADP + Nucleoside triphosphate (R00331, EC 2.7.4.6). Catalysed by nucleoside-diphosphate kinase: ndk.

Reaction sequence 7 (genes listed for only part of it):
Step 1: GMP => Guanosine. GMP + H2O <=> Guanosine + Orthophosphate (R01227, EC 3.1.3.5). Catalysed by 5'-nucleotidase: QU709_22695; 5'-nucleotidase: QU709_26785.
Step 2: Guanosine <=> Guanine. Guanosine + Orthophosphate <=> Guanine + alpha-D-Ribose 1-phosphate (R02147, EC 2.4.2.1). Catalysed by purine-nucleoside phosphorylase: QU709_15165; purine-nucleoside phosphorylase: deoD; purine-nucleoside/S-methyl-5'-thioadenosine phosphorylase / adenosine deaminase: pgeF.
Step 3: Guanine => Xanthine. Reaction R01676. No gene is listed for this step.
Step 4: Xanthine => Urate. Reaction R02103 (QU709_02995, QU709_19635, QU709_02990, QU709_19630, QU709_02985, QU709_19625), as in step 7 of reaction sequence 5.

Further reactions:
- Adenine <=> AMP. AMP + Diphosphate <=> Adenine + 5-Phospho-alpha-D-ribose 1-diphosphate (R00190, EC 2.4.2.7). Catalysed by adenine phosphoribosyltransferase: QU709_36150.
- Adenine => Hypoxanthine. Adenine + H2O <=> Hypoxanthine + Ammonia (R01244, EC 3.5.4.2). Catalysed by adenine deaminase: QU709_28730.
- Hypoxanthine => IMP. IMP + Diphosphate <=> Hypoxanthine + 5-Phospho-alpha-D-ribose 1-diphosphate (R01132, EC 2.4.2.8). Catalysed by hypoxanthine phosphoribosyltransferase: hpt (QU709_18195).
- GMP => IMP. IMP + Ammonia + NADP+ <=> GMP + NADPH + H+ (R01134, EC 1.7.1.7). Catalysed by GMP reductase: QU709_36430.
- dGTP => Deoxyguanosine. dGTP + H2O <=> Deoxyguanosine + Triphosphate (R01856, EC 3.1.5.1). Catalysed by dGTPase: QU709_29195.
- dGMP => Deoxyguanosine. dGMP + H2O <=> Deoxyguanosine + Orthophosphate (R01968, EC 3.1.3.5). Catalysed by 5'-nucleotidase: QU709_22695; 5'-nucleotidase: QU709_26785.
- Deoxyguanosine <=> Guanine. Deoxyguanosine + Orthophosphate <=> Guanine + 2-Deoxy-D-ribose 1-phosphate (R01969, EC 2.4.2.1). Catalysed by purine-nucleoside phosphorylase: QU709_15165; purine-nucleoside phosphorylase: deoD.
- Guanine => GMP. GMP + Diphosphate <=> Guanine + 5-Phospho-alpha-D-ribose 1-diphosphate (R01229, EC 2.4.2.8). Catalysed by hypoxanthine phosphoribosyltransferase: hpt.
- dGMP <=> dGDP. ATP + dGMP <=> ADP + dGDP (R02090, EC 2.7.4.8). Catalysed by guanylate kinase: QU709_29460, gmk.
- Cytosine => Uracil. Cytosine + H2O <=> Uracil + Ammonia (R00974, EC 3.5.4.1). Catalysed by cytosine/creatinine deaminase: QU709_16760; cytosine/creatinine deaminase: QU709_17380.
- Uracil => UMP. UMP + Diphosphate <=> Uracil + 5-Phospho-alpha-D-ribose 1-diphosphate (R00966, EC 2.4.2.9). Catalysed by uracil phosphoribosyltransferase: upp (QU709_03995), upp (QU709_21760); pyrimidine operon attenuation protein / uracil phosphoribosyltransferase: pyrR (QU709_36290).
- UMP => Uridine. UMP + H2O <=> Uridine + Orthophosphate (R00963, EC 3.1.3.5). Catalysed by 5'-nucleotidase: QU709_22695; 5'-nucleotidase: QU709_26785.
- Uridine => UMP. ATP + Uridine <=> ADP + UMP (R00964, EC 2.7.1.48). Catalysed by uridine kinase: QU709_15205.
- Uridine => UMP. GTP + Uridine <=> GDP + UMP (R00968, EC 2.7.1.48). Catalysed by uridine kinase: QU709_15205.
- Uridine <=> Uracil. Uridine + Orthophosphate <=> Uracil + alpha-D-Ribose 1-phosphate (R01876, EC 2.4.2.3). Catalysed by uridine phosphorylase: QU709_35215.
- CMP => Cytidine. CMP + H2O <=> Cytidine + Orthophosphate (R00511, EC 3.1.3.5). Catalysed by 5'-nucleotidase: QU709_22695; 5'-nucleotidase: QU709_26785.
- Cytidine => CMP. ATP + Cytidine <=> ADP + CMP (R00513, EC 2.7.1.48). Catalysed by uridine kinase: QU709_15205.
- CMP <=> CDP. ATP + CMP <=> ADP + CDP (R00512, EC 2.7.4.25). Catalysed by CMP/dCMP kinase: cmk (QU709_34495).
- Cytidine => CMP. GTP + Cytidine <=> GDP + CMP (R00517, EC 2.7.1.48). Catalysed by uridine kinase: QU709_15205.
- Cytidine => Uridine. Cytidine + H2O <=> Uridine + Ammonia (R01878, EC 3.5.4.5). Catalysed by cytidine deaminase: QU709_15290, QU709_31515.
- dUMP => dUDP. ATP + dUMP <=> ADP + dUDP (R02098, EC 2.7.4.9). Catalysed by dTMP kinase: tmk.
- dUMP => Deoxyuridine. dUMP + H2O <=> Deoxyuridine + Orthophosphate (R02102, EC 3.1.3.5). Catalysed by 5'-nucleotidase: QU709_22695; 5'-nucleotidase: QU709_26785.
- Deoxyuridine => dUMP. ATP + Deoxyuridine <=> ADP + dUMP (R02099, EC 2.7.1.21). Catalysed by thymidine kinase: QU709_10115.
- dCMP => Deoxycytidine. dCMP + H2O <=> Deoxycytidine + Orthophosphate (R01664, EC 3.1.3.5). Catalysed by 5'-nucleotidase: QU709_22695; 5'-nucleotidase: QU709_26785.
- dCMP <=> dCDP. ATP + dCMP <=> ADP + dCDP (R01665, EC 2.7.4.25). Catalysed by CMP/dCMP kinase: cmk.
- Deoxycytidine => Deoxyuridine. Deoxycytidine + H2O <=> Deoxyuridine + Ammonia (R02485, EC 3.5.4.5). Catalysed by cytidine deaminase: QU709_15290, QU709_31515.
- dCTP => dUTP. dCTP + H2O <=> dUTP + Ammonia (R02325, EC 3.5.4.13). Catalysed by dCTP deaminase: dcd (QU709_19480).
- dTMP => Thymidine. dTMP + H2O <=> Thymidine + Orthophosphate (R01569, EC 3.1.3.5). Catalysed by 5'-nucleotidase: QU709_22695; 5'-nucleotidase: QU709_26785.
- Thymidine => dTMP. ATP + Thymidine <=> ADP + dTMP (R01567, EC 2.7.1.21). Catalysed by thymidine kinase: QU709_10115.
- Thymidine <=> Thymine. Thymidine + Orthophosphate <=> Thymine + 2-Deoxy-D-ribose 1-phosphate (R01570, EC 2.4.2.4). Catalysed by thymidine phosphorylase: QU709_15285.
- dTTP => dTMP. dTTP + H2O <=> dTMP + Diphosphate (R11323, EC 3.6.1.-). Catalysed by nucleoside triphosphate pyrophosphatase: QU709_15125.
- Adenosine <=> AMP. ATP + Adenosine <=> ADP + AMP (R00185, EC 2.7.1.20). Catalysed by adenosine kinase: QU709_14285, QU709_31985.
- Adenosine <=> Adenine. Adenosine + Orthophosphate <=> Adenine + alpha-D-Ribose 1-phosphate (R01561, EC 2.4.2.1). Catalysed by purine-nucleoside phosphorylase: QU709_15165; purine-nucleoside phosphorylase: deoD; purine-nucleoside/S-methyl-5'-thioadenosine phosphorylase / adenosine deaminase: pgeF.
- Xanthine => Xanthosine 5'-phosphate. Xanthosine 5'-phosphate + Diphosphate <=> Xanthine + 5-Phospho-alpha-D-ribose 1-diphosphate (R02142, EC 2.4.2.8). Catalysed by hypoxanthine phosphoribosyltransferase: hpt.
- Xanthosine 5'-phosphate => Xanthosine. Xanthosine 5'-phosphate + H2O <=> Xanthosine + Orthophosphate (R02719, EC 3.1.3.5). Catalysed by 5'-nucleotidase: QU709_22695; 5'-nucleotidase: QU709_26785.
- Xanthosine <=> Xanthine. Xanthosine + Orthophosphate <=> Xanthine + alpha-D-Ribose 1-phosphate (R02297, EC 2.4.2.1). Catalysed by purine-nucleoside phosphorylase: QU709_15165; purine-nucleoside phosphorylase: deoD.
- UTP => UMP. UTP + H2O <=> UMP + Diphosphate (R00662, EC 3.6.1.-). Catalysed by nucleoside triphosphate pyrophosphatase: QU709_15125.
- CTP => CMP. CTP + H2O <=> CMP + Diphosphate (R00515, EC 3.6.1.-). Catalysed by nucleoside triphosphate pyrophosphatase: QU709_15125.
- XTP => Xanthosine 5'-phosphate. XTP + H2O <=> Xanthosine 5'-phosphate + Diphosphate (R02720, EC 3.6.1.66). Catalysed by XTP/dITP diphosphohydrolase: rdgB (QU709_26545).
- dIDP <=> dITP. ATP + dIDP <=> ADP + dITP (R03530, EC 2.7.4.6). Catalysed by nucleoside-diphosphate kinase: ndk.
- dITP => 2'-Deoxyinosine 5'-phosphate. dITP + H2O <=> 2'-Deoxyinosine 5'-phosphate + Diphosphate (R03531, EC 3.6.1.66). Catalysed by XTP/dITP diphosphohydrolase: rdgB.
- 2'-Deoxyinosine 5'-phosphate => Deoxyinosine. 2'-Deoxyinosine 5'-phosphate + H2O <=> Deoxyinosine + Orthophosphate (R12958, EC 3.1.3.5). Catalysed by 5'-nucleotidase: QU709_22695; 5'-nucleotidase: QU709_26785.
- Deoxyinosine <=> Hypoxanthine. Deoxyinosine + Orthophosphate <=> Hypoxanthine + 2-Deoxy-D-ribose 1-phosphate (R02748, EC 2.4.2.1). Catalysed by purine-nucleoside phosphorylase: QU709_15165; purine-nucleoside phosphorylase: deoD.
- IDP <=> ITP. ATP + IDP <=> ADP + ITP (R00722, EC 2.7.4.6). Catalysed by nucleoside-diphosphate kinase: ndk.
- dAMP <=> dADP. ATP + dAMP <=> ADP + dADP (R01547, EC 2.7.4.3). Catalysed by adenylate kinase: QU709_16450.
- dAMP => Deoxyadenosine. dAMP + H2O <=> Deoxyadenosine + Orthophosphate (R02088, EC 3.1.3.5). Catalysed by 5'-nucleotidase: QU709_22695; 5'-nucleotidase: QU709_26785.
- Deoxyadenosine => Deoxyinosine. Deoxyadenosine + H2O <=> Deoxyinosine + Ammonia (R02556, EC 3.5.4.4). Catalysed by adenosine deaminase: QU709_15245, QU709_16710, QU709_43045.
- Deoxyadenosine <=> Adenine. Deoxyadenosine + Orthophosphate <=> Adenine + 2-Deoxy-D-ribose 1-phosphate (R02557, EC 2.4.2.1). Catalysed by purine-nucleoside phosphorylase: QU709_15165; purine-nucleoside phosphorylase: deoD.

Name of this pathway: Nucleotide metabolism - Streptomyces coralus
KEGG pathway scoa01232
Class: Pathway map

Modules complete in this genome:
- Adenine ribonucleotide biosynthesis, IMP => ADP,ATP (M00049)
- Guanine ribonucleotide biosynthesis, IMP => GDP,GTP (M00050)
- Pyrimidine ribonucleotide biosynthesis, UMP => UDP/UTP,CDP/CTP (M00052)
- Deoxyribonucleotide biosynthesis, ADP/GDP/CDP/UDP => dATP/dGTP/dCTP/dUTP (M00053)
- Pyrimidine deoxyribonucleotide biosynthesis, UDP => dTTP (M00938)
- Adenine ribonucleotide degradation, AMP => Urate (M00958)
